One subsystem of EMBL GEMs Obesumbacterium proteus DSM 2777, a genome-scale metabolic model of Obesumbacterium proteus DSM 2777: 4 reactions and 4 genes.
The model file names no subsystems; reactions are grouped by the subsystem or pathway that their identifiers have in BiGG, VMH, KEGG or MetaCyc, so a group may be only a fragment of its pathway.

- Cyanate [extracellular space] + H+ [extracellular space] -> Cyanate [cytosol] + H+ [cytosol]. Cyanate transport via proton symport, encoded by WP_061553231.1.
- D-Glucarate [extracellular space] + H+ [extracellular space] <-> D-Glucarate [cytosol] + H+ [cytosol]. D-glucarate transport via proton symport, reversible, encoded by WP_061553330.1.
- 4-Aminobutanoate [cytosol] + L-Glutamate [extracellular space] <-> L-Glutamate [cytosol] + 4-Aminobutanoate [extracellular space]. 4-aminobutyrate/glutamate antiport, encoded by WP_061553470.1.
- H+ [extracellular space] + Phenylpropanoate [extracellular space] <-> H+ [cytosol] + Phenylpropanoate [cytosol]. 3-phenylpropionate transport via proton symport, reversible, encoded by WP_061554921.1.

Genes: WP_061553231.1, WP_061553330.1, WP_061553470.1, WP_061554921.1

Subsystem: Putative Transporters